AGORA2 Desulfovibrio sp 6 1 46AFAA: Pyrimidine catabolism
Organism: Desulfovibrio sp 6 1 46AFAA
6 reactions and 3 genes.

1. DUTP Diphosphatase (DUTPDP), EC 3.6.1.-, 3.6.1.23, 3.6.1.9
   dUTP + H2O -> dUMP + H+ + Diphosphate  (cytosol)
   Genes: HMPREF1022_RS09215
   Rhea 10251; KEGG R02100; MetaNetX MNXR97822

2. 5-Nucleotidase (dUMP) (NTD1), EC 3.1.3.5, 3.1.3.89
   dUMP + H2O -> Deoxyuridine + phosphate  (cytosol)
   Genes: HMPREF1022_RS02220 or HMPREF1022_RS11455
   Rhea 29358; KEGG R02102; MetaNetX MNXR102028

3. 5-Nucleotidase (UMP) (NTD2), EC 3.1.3.5
   H2O + UMP -> phosphate + Uridine  (cytosol)
   Genes: HMPREF1022_RS02220
   Rhea 29362; KEGG R00963; MetaNetX MNXR102032

4. 5-Nucleotidase (dCMP) (NTD3), EC 3.1.3.5, 3.1.3.89
   dCMP + H2O -> Deoxycytidine + phosphate  (cytosol)
   Genes: HMPREF1022_RS02220
   Rhea 29366; KEGG R01664; MetaNetX MNXR102033

5. 5-Nucleotidase (CMP) (NTD4), EC 3.1.3.5, 3.1.3.91
   CMP + H2O -> Cytidine + phosphate  (cytosol)
   Genes: HMPREF1022_RS02220
   Rhea 29370; KEGG R00511; MetaNetX MNXR102034

6. 5-Nucleotidase (dTMP) (NTD5), EC 3.1.3.35, 3.1.3.5, 3.1.3.89
   dTMP + H2O -> phosphate + Thymidine  (cytosol)
   Genes: HMPREF1022_RS02220
   Rhea 11083; KEGG R01569; MetaNetX MNXR102035

Genes: HMPREF1022_RS09215, HMPREF1022_RS02220, HMPREF1022_RS11455